AGORA2 Helicobacter pylori v225d: Valine, leucine, and isoleucine metabolism
Organism: Helicobacter pylori v225d
15 reactions and 8 genes.
Reactions are grouped by the subsystem they have in other AGORA2 strains.

1. (S)-2-Aceto-2-hydroxybutanoate isomerase (2AHBUTI), EC 1.1.1.86, 5.4.99.3
   (S)-2-Aceto-2-hydroxybutanoate <-> (R)-3-Hydroxy-3-methyl-2-oxopentanoate  (cytoplasm)
   Genes: WP_001207779.1 or HPV225_RS01630 or WP_001207779.1 or HPV225_RS01630

2. (R)-2,3-Dihydroxy-3-methylpentanoate:NADP+ oxidoreductase (23DHMPO), EC 1.1.1.86
   (R)-2,3-Dihydroxy-3-methylpentanoate + NADP+ <-> (R)-3-Hydroxy-3-methyl-2-oxopentanoate + H+ + NADPH  (cytoplasm)
   Genes: HPV225_RS01630 or WP_001207779.1 or WP_001207779.1 or HPV225_RS01630

3. acetolactate synthase (ACLS), EC 2.2.1.6
   H+ + 2 Pyruvate -> (S)-2-Acetolactate + CO2  (cytoplasm)
   Genes: WP_000750989.1

4. (S)-2-Acetolactate isomerase (ALACI), EC 5.4.99.3, 1.1.1.86
   (S)-2-Acetolactate <-> 2-Oxo-3-hydroxyisovalerate  (cytoplasm)
   Genes: 637913.3.348.peg

5. ketol-acid reductoisomerase (2,3-dihydroxy-3-methylbutanoate) (KARA3), EC 1.1.1.86
   (R)-2,3-Dihydroxy-3-methylbutanoate + NADP+ <-> 2-Oxo-3-hydroxyisovalerate + H+ + NADPH  (cytoplasm)
   Genes: 637913.3.348.peg

6. ketol-acid reductoisomerase (2,3-dihydroxy-3-methylbutanoate) (KARA1), EC 1.1.1.86
   (R)-2,3-Dihydroxy-3-methylbutanoate + NADP+ <-> (S)-2-Acetolactate + H+ + NADPH  (cytoplasm)
   Genes: 637913.3.348.peg

7. pyruvatethiamin diphosphate acetaldehydetransferase (ACLS_a), EC 2.2.1.6
   H+ + Pyruvate + Thiamine diphosphate -> CO2 + Hydroxy ethyl Thiamin diphosphate  (cytoplasm)
   Genes: WP_000750989.1

8. Isoleucine Transaminase (ILETA), EC 2.6.1.42
   2-Oxoglutarate + L-isoleucine <-> 3-methyl-2-oxopentanoate + L-glutamate  (cytoplasm)
   Genes: 637913.3.1536_18.peg

9. 2-oxoisovalerate dehydrogenase (acylating; 3-methyl-2-oxopentanoate) (OIVD3), EC 1.2.1.25
   3-methyl-2-oxopentanoate + CoA + NAD+ -> 2-methylbutanoyl-CoA(4-) + CO2 + NADH  (cytoplasm)

10. Leucine Transaminase (LEUTA), EC 2.6.1.42, 2.6.1.6, 2.6.1.67
   2-Oxoglutarate + L-leucine <-> 4-methyl-2-oxopentanoate + L-glutamate  (cytoplasm)
   Genes: 637913.3.1536_18.peg

11. 2-oxoisovalerate dehydrogenase (acylating; 4-methyl-2-oxopentaoate) (OIVD1r), EC 1.2.1.25
   4-methyl-2-oxopentanoate + CoA + NAD+ <-> CO2 + Isovaleryl-CoA + NADH  (cytoplasm)

12. Valine Transaminase (VALTA), EC 2.6.1.42, 2.6.1.6
   2-Oxoglutarate + L-valine <-> 3-methyl-2-oxobutanoate + L-glutamate  (cytoplasm)
   Genes: 637913.3.1536_18.peg

13. ketol-acid reductoisomerase (2-Acetolactate) (KARA2), EC 1.1.1.86
   (S)-2-Aceto-2-hydroxybutanoate + H+ + NADPH <-> (R)-2,3-Dihydroxy-3-methylpentanoate + NADP+  (cytoplasm)
   Genes: 637913.3.348.peg

14. 2-Methylacetyl-CoA thiolase (MACCOAT), EC 2.3.1.16
   2-methylacetoacetyl-CoA(4-) + CoA -> Acetyl-CoA + Propanoyl-CoA  (cytoplasm)
   Genes: HPV225_RS03285

15. 3-oxoacid CoA-transferase (Succinyl-CoA: acetoacetate) (OCOAT1r), EC 2.8.3.5
   Acetoacetate + Succinyl-CoA <-> Acetoacetyl-CoA + Succinate  (cytoplasm)
   Genes: HPV225_RS03295 or HPV225_RS03290

Genes: HPV225_RS01630, WP_001207779.1, WP_000750989.1, 637913.3.348.peg, 637913.3.1536_18.peg, HPV225_RS03285, HPV225_RS03295, HPV225_RS03290